Nicotinate and nicotinamide metabolism - Bacillus cereus AH820
KEGG pathway bcu00760
Organism: Bacillus cereus AH820 (Prokaryotes > Bacteria > Bacilli > Bacillus)
Genes are placed on KEGG's reference pathway by orthology. The organism may not use every step.
Class: Metabolism > Metabolism of cofactors and vitamins

[NAD biosynthesis, aspartate => quinolinate => NAD (module M00115, complete in this genome)]
(1) L-Aspartate => Iminoaspartate. L-Aspartate + Oxygen <=> Iminoaspartate + Hydrogen peroxide (R00481, EC 1.4.3.16). Catalysed by L-aspartate oxidase: nadB (BCAH820_4510).
(2) Iminoaspartate => Quinolinate. Quinolinate + 2 H2O + Orthophosphate <=> Iminoaspartate + Glycerone phosphate (R04292, EC 2.5.1.72). Catalysed by quinolinate synthase: nadA (BCAH820_4508).
(3) Quinolinate => Nicotinate D-ribonucleotide. Nicotinate D-ribonucleotide + Diphosphate + CO2 <=> Quinolinate + 5-Phospho-alpha-D-ribose 1-diphosphate (R03348, EC 2.4.2.19). Catalysed by nicotinate-nucleotide pyrophosphorylase (carboxylating): nadC (BCAH820_4509).
(4) Nicotinate D-ribonucleotide <=> Deamino-NAD+. ATP + Nicotinate D-ribonucleotide <=> Diphosphate + Deamino-NAD+ (R03005, EC 2.7.7.18). Catalysed by nicotinate-nucleotide adenylyltransferase: nadD (BCAH820_4354).
(5) Deamino-NAD+ => NAD+. ATP + Deamino-NAD+ + Ammonia <=> AMP + Diphosphate + NAD+ (R00189, EC 6.3.1.5). Catalysed by NAD+ synthase: nadE (BCAH820_2031).

[Further reactions]
- Succinate semialdehyde => Succinate. Succinate semialdehyde + NAD+ + H2O <=> Succinate + NADH + H+ (R00713, EC 1.2.1.16). Catalysed by succinate-semialdehyde dehydrogenase / glutarate-semialdehyde dehydrogenase: gabD (BCAH820_0359).
- Succinate semialdehyde => Succinate. Succinate semialdehyde + NADP+ + H2O <=> Succinate + NADPH + H+ (R00714, EC 1.2.1.16, 1.2.1.79). Catalysed by succinate-semialdehyde dehydrogenase / glutarate-semialdehyde dehydrogenase: gabD.
- Nicotinate D-ribonucleotide <=> Nicotinate. Nicotinate D-ribonucleotide + Diphosphate + ADP + Orthophosphate <=> Nicotinate + 5-Phospho-alpha-D-ribose 1-diphosphate + ATP + H2O + H+ (R01724, EC 6.3.4.21). Catalysed by nicotinate phosphoribosyltransferase: BCAH820_0653, BCAH820_4806.
- Nicotinate D-ribonucleotide => Nicotinate D-ribonucleoside. Nicotinate D-ribonucleotide + H2O <=> Nicotinate D-ribonucleoside + Orthophosphate (R03346, EC 3.1.3.5). Catalysed by 5'-nucleotidase: BCAH820_4124; 5'-nucleotidase / UDP-sugar diphosphatase: BCAH820_3171.
- Nicotinate D-ribonucleoside <=> Nicotinate. Nicotinate D-ribonucleoside + Orthophosphate <=> Nicotinate + alpha-D-Ribose 1-phosphate + H+ (R02295, EC 2.4.2.1). Catalysed by purine-nucleoside phosphorylase: BCAH820_4110; purine-nucleoside phosphorylase: deoD (BCAH820_1555).
- Nicotinamide D-ribonucleotide <=> NAD+. ATP + Nicotinamide D-ribonucleotide <=> Diphosphate + NAD+ (R00137, EC 2.7.7.18). Catalysed by nicotinate-nucleotide adenylyltransferase: nadD.
- NAD+ => NADP+. ATP + NAD+ <=> ADP + NADP+ (R00104, EC 2.7.1.23). Catalysed by NAD+ kinase: BCAH820_1283, BCAH820_4760.
- NAD+ => Nicotinamide. NAD+ + Histone N6-acetyl-L-lysine + H2O <=> Nicotinamide + Histone-L-lysine + O-Acetyl-ADP-ribose + H+ (R10633, EC 2.3.1.286). Catalysed by NAD-dependent protein deacetylase/lipoamidase: BCAH820_3095.
- NAD+ => Nicotinamide. NAD+ + Protein N6-acetyl-L-lysine + H2O <=> Nicotinamide + Protein lysine + O-Acetyl-ADP-ribose + H+ (R10634, EC 2.3.1.286). Catalysed by NAD-dependent protein deacetylase/lipoamidase: BCAH820_3095.
- Nicotinamide D-ribonucleotide => Nicotinamide-beta-riboside. Nicotinamide D-ribonucleotide + H2O <=> Nicotinamide-beta-riboside + Orthophosphate (R02323, EC 3.1.3.5). Catalysed by 5'-nucleotidase: BCAH820_4124; 5'-nucleotidase / UDP-sugar diphosphatase: BCAH820_3171.
- Nicotinamide-beta-riboside <=> Nicotinamide. Nicotinamide-beta-riboside + Orthophosphate <=> Nicotinamide + alpha-D-Ribose 1-phosphate (R02294, EC 2.4.2.1). Catalysed by purine-nucleoside phosphorylase: BCAH820_4110; purine-nucleoside phosphorylase: deoD.

[Modules complete in this genome]
- NAD biosynthesis, aspartate => quinolinate => NAD (M00115)
